Lreu (Lactobacillus_reuteri_MM41A_GEM): Pyrimidine metabolism
Organism: Limosilactobacillus reuteri
5 reactions and 4 genes.
The model file names no subsystems; reactions are grouped by the subsystem or pathway that their identifiers have in BiGG, VMH, KEGG or MetaCyc, so a group may be only a fragment of its pathway.

1. uridine kinase ITPUridine, EC 2.7.1.48
   ITP + Uridine → H+ + IDP + UMP  (cytosol)
   Genes: MBLCLPDI_01350

2. Pyrimidine-nucleoside phosphorylase (cytosine), EC 2.4.2.2
   Cytosine + Alpha-D-Ribose 1-phosphate → Cytidine + phosphate  (cytosol)
   Genes: MBLCLPDI_00119

3. cytidine kinase ITP, EC 2.7.1.48
   Cytidine + ITP → CMP + H+ + IDP  (cytosol)
   Genes: MBLCLPDI_01350

4. DCMP deaminase, EC 3.5.4.12
   dCMP + H2O + H+ ⇌ dUMP + Ammonium  (cytosol)
   Genes: G_MBLCLPDI_00726

5. Nucleoside-triphosphatase (UTP), EC 3.1.3.2, 3.6.1.15, 3.6.1.39
   H2O + UTP → H+ + phosphate + UDP  (cytosol)
   Genes: G_MBLCLPDI_00747